Fatty acid activation (endoplasmic reticular) in Homo sapiens
Subsystem of blankName (saracardoso/Metabolic_Models), a genome-scale metabolic model of Homo sapiens. It holds 55 reactions and 11 genes.

1. MAR02942, EC 6.2.1.3
   AMP + lauroyl-CoA + PPi → ATP + CoA + lauric acid  (endoplasmic reticulum)
   Genes: ACSL4 or ACSBG1 or ACSL3 or ACSBG2 or SLC27A2 or ACSL1 or ACSL6 or ACSL5 or MEIKIN Closed in the default model.

2. MAR02943, EC 6.2.1.3
   AMP + PPi + tridecanoyl-CoA → ATP + CoA + tridecylic acid  (endoplasmic reticulum)
   Genes: ACSL4 or ACSBG1 or ACSL3 or ACSBG2 or SLC27A2 or ACSL1 or ACSL6 or ACSL5 or MEIKIN Closed in the default model.

3. MAR02944, EC 6.2.1.3
   AMP + myristoyl-CoA + PPi → ATP + CoA + myristic acid  (endoplasmic reticulum)
   Genes: ACSL4 or ACSBG1 or ACSL3 or ACSBG2 or SLC27A2 or ACSL1 or ACSL6 or ACSL5 or MEIKIN Closed in the default model.

4. MAR02945, EC 6.2.1.3
   5-tetradecenoyl-CoA + AMP + PPi → ATP + CoA + physeteric acid  (endoplasmic reticulum)
   Genes: ACSL4 or ACSBG1 or ACSL3 or ACSBG2 or SLC27A2 or ACSL1 or ACSL6 or ACSL5 or MEIKIN Closed in the default model.

5. MAR02946, EC 6.2.1.3
   (9E)-tetradecenoic acid + ATP + CoA → (9E)-tetradecenoyl-CoA + AMP + PPi  (endoplasmic reticulum)
   Genes: ACSL4 or ACSBG1 or ACSL3 or ACSBG2 or SLC27A2 or ACSL1 or ACSL6 or ACSL5 or MEIKIN Closed in the default model.

6. MAR02947, EC 6.2.1.3
   (7Z)-tetradecenoic acid + ATP + CoA → (7Z)-tetradecenoyl-CoA + AMP + PPi  (endoplasmic reticulum)
   Genes: ACSL4 or ACSBG1 or ACSL3 or ACSBG2 or SLC27A2 or ACSL1 or ACSL6 or ACSL5 or MEIKIN Closed in the default model.

7. MAR02948, EC 6.2.1.3
   AMP + pentadecanoyl-CoA + PPi → ATP + CoA + pentadecylic acid  (endoplasmic reticulum)
   Genes: ACSL4 or ACSBG1 or ACSL3 or ACSBG2 or SLC27A2 or ACSL1 or ACSL6 or ACSL5 or MEIKIN Closed in the default model.

8. MAR02949, EC 6.2.1.3
   AMP + palmitoyl-CoA + PPi → ATP + CoA + palmitate  (endoplasmic reticulum)
   Genes: ACSL4 or ACSBG1 or ACSL3 or ACSBG2 or SLC27A2 or ACSL1 or ACSL6 or ACSL5 or MEIKIN
   Evidence: PMID 8584017, 10548543, 17379924, 17681178, 10548543 Closed in the default model.

9. MAR02951, EC 6.2.1.3
   7-hexadecenoyl-CoA + AMP + PPi → 7-palmitoleic acid + ATP + CoA  (endoplasmic reticulum)
   Genes: ACSL4 or ACSBG1 or ACSL3 or ACSBG2 or SLC27A2 or ACSL1 or ACSL6 or ACSL5 or MEIKIN Closed in the default model.

10. MAR02952, EC 6.2.1.3
   AMP + palmitoleoyl-CoA + PPi → ATP + CoA + palmitolate  (endoplasmic reticulum)
   Genes: ACSL4 or ACSBG1 or ACSL3 or ACSBG2 or SLC27A2 or ACSL1 or ACSL6 or ACSL5 or MEIKIN
   Evidence: PMID 8584017, 9784915, 10479480 Closed in the default model.

11. MAR02954, EC 6.2.1.3
   AMP + heptadecanoyl-CoA + PPi → ATP + CoA + margaric acid  (endoplasmic reticulum)
   Genes: ACSL4 or ACSBG1 or ACSL3 or ACSBG2 or SLC27A2 or ACSL1 or ACSL6 or ACSL5 or MEIKIN Closed in the default model.

12. MAR02955, EC 6.2.1.3
   (10Z)-heptadecenoic acid + ATP + CoA → (10Z)-heptadecenoyl-CoA + AMP + PPi  (endoplasmic reticulum)
   Genes: ACSL4 or ACSBG1 or ACSL3 or ACSBG2 or SLC27A2 or ACSL1 or ACSL6 or ACSL5 or MEIKIN Closed in the default model.

13. MAR02956, EC 6.2.1.3
   9-heptadecenoyl-CoA + AMP + PPi → 9-heptadecylenic acid + ATP + CoA  (endoplasmic reticulum)
   Genes: ACSL4 or ACSBG1 or ACSL3 or ACSBG2 or SLC27A2 or ACSL1 or ACSL6 or ACSL5 or MEIKIN Closed in the default model.

14. MAR02957, EC 6.2.1.3
   AMP + PPi + stearoyl-CoA → ATP + CoA + stearate  (endoplasmic reticulum)
   Genes: ACSL4 or ACSBG1 or ACOT2 or ACSL3 or ACSBG2 or SLC27A2 or ACSL1 or ACSL6 or ACOT4 or ACSL5 or MEIKIN
   Evidence: PMID 8584017 Closed in the default model.

15. MAR02959, EC 6.2.1.3
   ATP + CoA + oleate → AMP + oleoyl-CoA + PPi  (endoplasmic reticulum)
   Genes: ACSL4 or ACSBG1 or ACSL3 or ACSBG2 or SLC27A2 or ACSL1 or ACSL6 or ACSL5 or MEIKIN
   Evidence: PMID 8584017 Closed in the default model.

16. MAR02961, EC 6.2.1.3
   (9E)-octadecenoyl-CoA + AMP + PPi → ATP + CoA + elaidate  (endoplasmic reticulum)
   Genes: ACSL4 or ACSBG1 or ACSL3 or ACSBG2 or SLC27A2 or ACSL1 or ACSL6 or ACSL5 or MEIKIN Closed in the default model.

17. MAR02962, EC 6.2.1.3
   (13Z)-octadecenoic acid + ATP + CoA → (13Z)-octadecenoyl-CoA + AMP + PPi  (endoplasmic reticulum)
   Genes: ACSL4 or ACSBG1 or ACSL3 or ACSBG2 or SLC27A2 or ACSL1 or ACSL6 or ACSL5 or MEIKIN Closed in the default model.

18. MAR02963, EC 6.2.1.3
   AMP + cis-vaccenoyl-CoA + PPi → ATP + cis-vaccenic acid + CoA  (endoplasmic reticulum)
   Genes: ACSL4 or ACSBG1 or ACSL3 or ACSBG2 or SLC27A2 or ACSL1 or ACSL6 or ACSL5 or MEIKIN Closed in the default model.

19. MAR02964, EC 6.2.1.3
   (6Z,9Z)-octadecadienoic acid + ATP + CoA → (6Z,9Z)-octadecadienoyl-CoA + AMP + PPi  (endoplasmic reticulum)
   Genes: ACSL4 or ACSBG1 or ACSL3 or ACSBG2 or SLC27A2 or ACSL1 or ACSL6 or ACSL5 or MEIKIN Closed in the default model.

20. MAR02965, EC 6.2.1.3
   AMP + nonadecanoyl-CoA + PPi → ATP + CoA + nonadecylic acid  (endoplasmic reticulum)
   Genes: ACSL4 or ACSBG1 or ACSL3 or ACSBG2 or SLC27A2 or ACSL1 or ACSL6 or ACSL5 or MEIKIN Closed in the default model.

21. MAR02966, EC 6.2.1.3
   AMP + eicosanoyl-CoA + PPi → ATP + CoA + eicosanoate  (endoplasmic reticulum)
   Genes: ACSL4 or ACSBG1 or ACSL3 or ACSBG2 or SLC27A2 or ACSL1 or ACSL6 or ACSL5 or MEIKIN Closed in the default model.

22. MAR02967, EC 6.2.1.3
   (11Z)-eicosenoyl-CoA + AMP + PPi → ATP + cis-gondoic acid + CoA  (endoplasmic reticulum)
   Genes: ACSL4 or ACSBG1 or ACSL3 or ACSBG2 or SLC27A2 or ACSL1 or ACSL6 or ACSL5 or MEIKIN Closed in the default model.

23. MAR02968, EC 6.2.1.3
   (13Z)-eicosenoic acid + ATP + CoA → (13Z)-eicosenoyl-CoA + AMP + PPi  (endoplasmic reticulum)
   Genes: ACSL4 or ACSBG1 or ACSL3 or ACSBG2 or SLC27A2 or ACSL1 or ACSL6 or ACSL5 or MEIKIN Closed in the default model.

24. MAR02969, EC 6.2.1.3
   9-eicosenoic acid + ATP + CoA → 9-eicosenoyl-CoA + AMP + PPi  (endoplasmic reticulum)
   Genes: ACSL4 or ACSBG1 or ACSL3 or ACSBG2 or SLC27A2 or ACSL1 or ACSL6 or ACSL5 or MEIKIN Closed in the default model.

25. MAR02970, EC 6.2.1.3
   (8Z,11Z)-eicosadienoyl-CoA + AMP + PPi → 8,11-eicosadienoic acid + ATP + CoA  (endoplasmic reticulum)
   Genes: ACSL4 or ACSBG1 or ACSL3 or ACSBG2 or SLC27A2 or ACSL1 or ACSL6 or ACSL5 or MEIKIN Closed in the default model.

26. MAR02971, EC 6.2.1.3
   (5Z,8Z,11Z)-eicosatrienoyl-CoA + AMP + PPi → ATP + CoA + mead acid  (endoplasmic reticulum)
   Genes: ACSL4 or ACSBG1 or ACSL3 or ACSBG2 or SLC27A2 or ACSL1 or ACSL6 or ACSL5 or MEIKIN Closed in the default model.

27. MAR02972, EC 6.2.1.3
   AMP + heneicosanoyl-CoA + PPi → ATP + CoA + henicosanoic acid  (endoplasmic reticulum)
   Genes: ACSL4 or ACSBG1 or ACSL3 or ACSBG2 or SLC27A2 or ACSL1 or ACSL6 or ACSL5 or MEIKIN Closed in the default model.

28. MAR02973, EC 6.2.1.3
   AMP + docosanoyl-CoA + PPi → ATP + behenic acid + CoA  (endoplasmic reticulum)
   Genes: ACSL4 or ACSBG1 or ACSL3 or ACSBG2 or SLC27A2 or ACSL1 or ACSL6 or ACSL5 or MEIKIN Closed in the default model.

29. MAR02974, EC 6.2.1.3
   (13Z)-docosenoyl-CoA + AMP + PPi → ATP + cis-erucic acid + CoA  (endoplasmic reticulum)
   Genes: ACSL4 or ACSBG1 or ACSL3 or ACSBG2 or SLC27A2 or ACSL1 or ACSL6 or ACSL5 or MEIKIN Closed in the default model.

30. MAR02975, EC 6.2.1.3
   (11Z)-docosenoyl-CoA + AMP + PPi → ATP + cis-cetoleic acid + CoA  (endoplasmic reticulum)
   Genes: ACSL4 or ACSBG1 or ACSL3 or ACSBG2 or SLC27A2 or ACSL1 or ACSL6 or ACSL5 or MEIKIN Closed in the default model.

31. MAR02976, EC 6.2.1.3
   AMP + PPi + tricosanoyl-CoA → ATP + CoA + tricosanoic acid  (endoplasmic reticulum)
   Genes: ACSL4 or ACSBG1 or ACSL3 or ACSBG2 or SLC27A2 or ACSL1 or ACSL6 or ACSL5 or MEIKIN Closed in the default model.

32. MAR02977, EC 6.2.1.3
   AMP + PPi + tetracosanoyl-CoA → ATP + CoA + lignocerate  (endoplasmic reticulum)
   Genes: ACSL4 or ACSBG1 or ACSL3 or ACSBG2 or SLC27A2 or ACSL1 or ACSL6 or ACSL5 or MEIKIN Closed in the default model.

33. MAR02978, EC 6.2.1.3
   (15Z)-tetracosenoyl-CoA + AMP + PPi → ATP + CoA + nervonic acid  (endoplasmic reticulum)
   Genes: ACSL4 or ACSBG1 or ACSL3 or ACSBG2 or SLC27A2 or ACSL1 or ACSL6 or ACSL5 or MEIKIN Closed in the default model.

34. MAR02979, EC 6.2.1.3
   AMP + hexacosanoyl-CoA + PPi → ATP + cerotic acid + CoA  (endoplasmic reticulum)
   Genes: ACSL4 or ACSBG1 or ACSL3 or ACSBG2 or SLC27A2 or ACSL1 or ACSL6 or ACSL5 or MEIKIN Closed in the default model.

35. MAR02980, EC 6.2.1.3
   AMP + hexacosenoyl-CoA + PPi → ATP + CoA + ximenic acid  (endoplasmic reticulum)
   Genes: ACSL4 or ACSBG1 or ACSL3 or ACSBG2 or SLC27A2 or ACSL1 or ACSL6 or ACSL5 or MEIKIN Closed in the default model.

36. MAR02981, EC 6.2.1.3
   AMP + linolenoyl-CoA + PPi → ATP + CoA + linolenate  (endoplasmic reticulum)
   Genes: ACSL4 or ACSBG1 or ACSL3 or ACSBG2 or SLC27A2 or ACSL1 or ACSL6 or ACSL5 or MEIKIN Closed in the default model.

37. MAR02982, EC 6.2.1.3
   (6Z,9Z,12Z,15Z)-octadecatetraenoyl-CoA + AMP + PPi → ATP + CoA + stearidonic acid  (endoplasmic reticulum)
   Genes: ACSL4 or ACSBG1 or ACSL3 or ACSBG2 or SLC27A2 or ACSL1 or ACSL6 or ACSL5 or MEIKIN Closed in the default model.

38. MAR02983, EC 6.2.1.3
   (8Z,11Z,14Z,17Z)-eicosatetraenoyl-CoA + AMP + PPi → ATP + CoA + omega-3-arachidonic acid  (endoplasmic reticulum)
   Genes: ACSL4 or ACSBG1 or ACSL3 or ACSBG2 or SLC27A2 or ACSL1 or ACSL6 or ACSL5 or MEIKIN Closed in the default model.

39. MAR02984, EC 6.2.1.3
   (5Z,8Z,11Z,14Z,17Z)-eicosapentaenoyl-CoA + AMP + PPi → ATP + CoA + EPA  (endoplasmic reticulum)
   Genes: ACSL4 or ACSBG1 or ACSL3 or ACSBG2 or SLC27A2 or ACSL1 or ACSL6 or ACSL5 or MEIKIN
   Evidence: PMID 10479480, 9784915, 10479480, 9784915 Closed in the default model.

40. MAR02985, EC 6.2.1.3
   (7Z,10Z,13Z,16Z,19Z)-docosapentaenoyl-CoA + AMP + PPi → ATP + CoA + DPA  (endoplasmic reticulum)
   Genes: ACSL4 or ACSBG1 or ACSL3 or ACSBG2 or SLC27A2 or ACSL1 or ACSL6 or ACSL5 or MEIKIN Closed in the default model.

41. MAR02986, EC 6.2.1.3
   (9Z,12Z,15Z,18Z,21Z)-TPA + ATP + CoA → (9Z,12Z,15Z,18Z,21Z)-tetracosapentaenoyl-CoA + AMP + PPi  (endoplasmic reticulum)
   Genes: ACSL4 or ACSBG1 or ACSL3 or ACSBG2 or SLC27A2 or ACSL1 or ACSL6 or ACSL5 or MEIKIN Closed in the default model.

42. MAR02987, EC 6.2.1.3
   (6Z,9Z,12Z,15Z,18Z,21Z)-THA + ATP + CoA → (6Z,9Z,12Z,15Z,18Z,21Z)-tetracosahexaenoyl-CoA + AMP + PPi  (endoplasmic reticulum)
   Genes: ACSL4 or ACSBG1 or ACSL3 or ACSBG2 or SLC27A2 or ACSL1 or ACSL6 or ACSL5 or MEIKIN
   Evidence: PMID 9784915, 9784915 Closed in the default model.

43. MAR02988, EC 6.2.1.3
   (4Z,7Z,10Z,13Z,16Z,19Z)-docosahexaenoyl-CoA + AMP + PPi → ATP + CoA + DHA  (endoplasmic reticulum)
   Genes: ACSL4 or ACSBG1 or ACSL3 or ACSBG2 or SLC27A2 or ACSL1 or ACSL6 or ACSL5 or MEIKIN Closed in the default model.

44. MAR02989, EC 6.2.1.3
   (11Z,14Z,17Z)-eicosatrienoic acid + ATP + CoA → (11Z,14Z,17Z)-eicosatrienoyl-CoA + AMP + PPi  (endoplasmic reticulum)
   Genes: ACSL4 or ACSBG1 or ACSL3 or ACSBG2 or SLC27A2 or ACSL1 or ACSL6 or ACSL5 or MEIKIN Closed in the default model.

45. MAR02990, EC 6.2.1.3
   13,16,19-docosatrienoic acid + ATP + CoA → 13,16,19-docosatrienoyl-CoA + AMP + PPi  (endoplasmic reticulum)
   Genes: ACSL4 or ACSBG1 or ACSL3 or ACSBG2 or SLC27A2 or ACSL1 or ACSL6 or ACSL5 or MEIKIN Closed in the default model.

46. MAR02991, EC 6.2.1.3
   AMP + linoleoyl-CoA + PPi → ATP + CoA + linoleate  (endoplasmic reticulum)
   Genes: ACSL4 or ACSBG1 or ACSL3 or ACSBG2 or SLC27A2 or ACSL1 or ACSL6 or ACSL5 or MEIKIN
   Evidence: PMID 8584017 Closed in the default model.

47. MAR02992, EC 6.2.1.3
   AMP + gamma-linolenoyl-CoA + PPi → ATP + CoA + gamma-linolenate  (endoplasmic reticulum)
   Genes: ACSL4 or ACSBG1 or ACSL3 or ACSBG2 or SLC27A2 or ACSL1 or ACSL6 or ACSL5 or MEIKIN
   Evidence: PMID 8584017 Closed in the default model.

48. MAR02994, EC 6.2.1.3
   AMP + dihomo-gamma-linolenoyl-CoA + PPi → ATP + CoA + dihomo-gamma-linolenate  (endoplasmic reticulum)
   Genes: ACSL4 or ACSBG1 or ACSL3 or ACSBG2 or SLC27A2 or ACSL1 or ACSL6 or ACSL5 or MEIKIN Closed in the default model.

49. MAR02996, EC 6.2.1.3
   AMP + arachidonyl-CoA + PPi → arachidonate + ATP + CoA  (endoplasmic reticulum)
   Genes: ACSL4 or ACSBG1 or ACSL3 or ACSBG2 or SLC27A2 or ACSL1 or ACSL6 or ACSL5 or MEIKIN
   Evidence: PMID 8584017, 12525535, 11889465 Closed in the default model.

50. MAR02998, EC 6.2.1.3
   (7Z,10Z,13Z,16Z)-docosatetraenoyl-CoA + AMP + PPi → adrenic acid + ATP + CoA  (endoplasmic reticulum)
   Genes: ACSL4 or ACSBG1 or ACSL3 or ACSBG2 or SLC27A2 or ACSL1 or ACSL6 or ACSL5 or MEIKIN Closed in the default model.

51. MAR02999, EC 6.2.1.3
   (9Z,12Z,15Z,18Z)-TTA + ATP + CoA → (9Z,12Z,15Z,18Z)-tetracosatetraenoyl-CoA + AMP + PPi  (endoplasmic reticulum)
   Genes: ACSL4 or ACSBG1 or ACSL3 or ACSBG2 or SLC27A2 or ACSL1 or ACSL6 or ACSL5 or MEIKIN Closed in the default model.

52. MAR03000, EC 6.2.1.3
   (6Z,9Z,12Z,15Z,18Z)-TPA + ATP + CoA → (6Z,9Z,12Z,15Z,18Z)-tetracosapentaenoyl-CoA + AMP + PPi  (endoplasmic reticulum)
   Genes: ACSL4 or ACSBG1 or ACSL3 or ACSBG2 or SLC27A2 or ACSL1 or ACSL6 or ACSL5 or MEIKIN
   Evidence: PMID 10479480, 9784915, 10479480, 9784915 Closed in the default model.

53. MAR03001, EC 6.2.1.3
   (4Z,7Z,10Z,13Z,16Z)-DPA + ATP + CoA → (4Z,7Z,10Z,13Z,16Z)-docosapentaenoyl-CoA + AMP + PPi  (endoplasmic reticulum)
   Genes: ACSL4 or ACSBG1 or ACSL3 or ACSBG2 or SLC27A2 or ACSL1 or ACSL6 or ACSL5 or MEIKIN Closed in the default model.

54. MAR03002, EC 6.2.1.3
   (11Z,14Z)-eicosadienoic acid + ATP + CoA → (11Z,14Z)-eicosadienoyl-CoA + AMP + PPi  (endoplasmic reticulum)
   Genes: ACSL4 or ACSBG1 or ACSL3 or ACSBG2 or SLC27A2 or ACSL1 or ACSL6 or ACSL5 or MEIKIN Closed in the default model.

55. MAR03003, EC 6.2.1.3
   (13Z,16Z)-docosadienoic acid + ATP + CoA → (13Z,16Z)-docosadienoyl-CoA + AMP + PPi  (endoplasmic reticulum)
   Genes: ACSL4 or ACSBG1 or ACSL3 or ACSBG2 or SLC27A2 or ACSL1 or ACSL6 or ACSL5 or MEIKIN Closed in the default model.

Genes: ACSL4, ACSBG1, ACSL3, ACSBG2, SLC27A2, ACSL1, ACSL6, ACSL5, MEIKIN, ACOT2, ACOT4